Organism: Mus musculus
Category: Metabolic

Description
A triglyceride (TG, triacylglycerol, TAG, or triacylglyceride) is an ester derived from glycerol and three fatty acids. Triglycerides are the main constituents of body fat in humans and other animals, as well as vegetable fat. They are also present in the blood to enable the bidirectional transference of adipose fat and blood glucose from the liver, and are a major component of human skin oils (Wikipedia). De novo biosynthesis of triglycerides is also known as the phosphatidic acid pathway, and it is mainly associated with the liver and adipose tissue. All membrane-localized enzymes are coloured dark green in the image. First, dihydroxyacetone phosphate (or glycerone phosphate) from glycolysis is used by the cytosolic enzyme glycerol-3-phosphate dehydrogenase [NAD(+)] to synthesize sn-glycerol 3-phosphate. Second, the mitochondrial outer membrane enzyme glycerol-3-phosphate acyltransferase esterifies an acyl-group to the sn-1 position of sn-glycerol 3-phosphate to form 1-acyl-sn-glycerol 3-phosphate (lysophosphatidic acid or LPA). The next three steps are localized to the endoplasmic reticulum membrane. The enzyme 1-acyl-sn-glycerol-3-phosphate acyltransferase converts LPA into phosphatidic acid (1,2-diacyl-sn-glycerol 3-phosphate) by esterifying an acyl-group to the sn-2 position of the glycerol backbone. Next, magnesium-dependent phosphatidate phosphatase catalyzes the conversion of phosphatidic acid into diacylglycerol. Last, the enzyme diacylglycerol O-acyltransferase synthesizes triacylglycerol from diacylglycerol and a fatty acyl-CoA.

Proteins
Diacylglycerol O-acyltransferase 1 (Dgat1, Q9Z2A7); Glycerol-3-phosphate acyltransferase 1, mitochondrial (Gpam, Q61586); Phosphatidate phosphatase LPIN1 (Lpin1, Q91ZP3); 1-acyl-sn-glycerol-3-phosphate acyltransferase beta (Agpat2, Q8K3K7); Glycerol-3-phosphate dehydrogenase [NAD(+)], cytoplasmic (Gpd1, P13707)

Metabolites
Clupanodonoyl-CoA; Coenzyme A; DG(16:0/22:2(13Z,16Z)/0:0); Dihydroxyacetone phosphate; Docosadienoyl-CoA; Glycerol 3-phosphate; Hydrogen Ion; LPA(16:0/0:0); NAD; NADH; PA(16:0/22:2(13Z,16Z)); Palmityl-CoA; Phosphate; TG(16:0/22:2(13Z,16Z)/22:5(7Z,10Z,13Z,16Z,19Z)); Water

Reactions and transport
1. NADH + Dihydroxyacetone phosphate + Hydrogen Ion => NAD + Glycerol 3-phosphate; enzyme: Glycerol-3-phosphate dehydrogenase [NAD(+)], cytoplasmic (Gpd1)
2. Palmityl-CoA + Glycerol 3-phosphate => Coenzyme A + LPA(16:0/0:0); enzyme: Glycerol-3-phosphate acyltransferase 1, mitochondrial (Gpam)
3. Transport: LPA(16:0/0:0) [Mitochondrial Outer Membrane] => LPA(16:0/0:0) [Endoplasmic Reticulum Membrane]
4. LPA(16:0/0:0) + Docosadienoyl-CoA => Coenzyme A + PA(16:0/22:2(13Z,16Z)); enzyme: 1-acyl-sn-glycerol-3-phosphate acyltransferase beta (Agpat2)
5. PA(16:0/22:2(13Z,16Z)) + Water => DG(16:0/22:2(13Z,16Z)/0:0) + Phosphate; enzyme: Phosphatidate phosphatase LPIN1 (Lpin1)
6. DG(16:0/22:2(13Z,16Z)/0:0) + Clupanodonoyl-CoA => Coenzyme A + TG(16:0/22:2(13Z,16Z)/22:5(7Z,10Z,13Z,16Z,19Z)); enzyme: Diacylglycerol O-acyltransferase 1 (Dgat1)

Linked pathways
Glycolysis via Dihydroxyacetone phosphate

Pathway: De Novo Triacylglycerol Biosynthesis TG(16:0/22:2(13Z,16Z)/22:5(7Z,10Z,13Z,16Z,19Z)) (SMP0065447, PW066457)